Pathway: Biosynthesis of various antibiotics - Bacillus sp. Pc3
KEGG pathway bacp00998
Organism: Bacillus sp. Pc3 (Prokaryotes > Bacteria > Bacilli > Bacillus)
Projected from a reference pathway through KEGG orthologs, so not all of it need apply to this organism.
Only part of this genome's gene assignments is listed here.
Class: Metabolism > Biosynthesis of other secondary metabolites

Bacilysin biosynthesis, prephenate => bacilysin (module M00787, complete in this genome):
1) Prephenate => 3-[(4R)-4-Hydroxycyclohexa-1,5-dien-1-yl]-2-oxopropanoate. Prephenate <=> 3-[(4R)-4-Hydroxycyclohexa-1,5-dien-1-yl]-2-oxopropanoate + CO2 (R10934, EC 4.1.1.100). Catalysed by prephenate decarboxylase: SB24_11230.
2) 3-[(4R)-4-Hydroxycyclohexa-1,5-dien-1-yl]-2-oxopropanoate <=> 3-[(1E,4R)-4-Hydroxycyclohex-2-en-1-ylidene]-2-oxopropanoate (R11065, EC 5.3.3.19). Catalysed by 3-[(4R)-4-hydroxycyclohexa-1,5-dien-1-yl]-2-oxopropanoate isomerase: SB24_11235.
3) 3-[(1E,4R)-4-Hydroxycyclohex-2-en-1-ylidene]-2-oxopropanoate => (3E)-3-[(1R,5R,6S)-5-Hydroxy-7-oxabicyclo[4.1.0]heptan-2-ylidene]-2-oxopropanoate. Reaction R11066.
4) (3E)-3-[(1R,5R,6S)-5-Hydroxy-7-oxabicyclo[4.1.0]heptan-2-ylidene]-2-oxopropanoate => 3-[(1R,2S,5R,6S)-5-Hydroxy-7-oxabicyclo[4.1.0]heptan-2-yl]-2-oxopropanoate. (3E)-3-[(1R,5R,6S)-5-Hydroxy-7-oxabicyclo[4.1.0]heptan-2-ylidene]-2-oxopropanoate + NADH + H+ <=> 3-[(1R,2S,5R,6S)-5-Hydroxy-7-oxabicyclo[4.1.0]heptan-2-yl]-2-oxopropanoate + NAD+ (R11067). Catalysed by bacilysin biosynthesis oxidoreductase BacG: SB24_11260.
5) 3-[(1R,2S,5R,6S)-5-Hydroxy-7-oxabicyclo[4.1.0]heptan-2-yl]-2-oxopropanoate => L-Dihydroanticapsin. 3-[(1R,2S,5R,6S)-5-Hydroxy-7-oxabicyclo[4.1.0]heptan-2-yl]-2-oxopropanoate + L-Phenylalanine <=> L-Dihydroanticapsin + Phenylpyruvate (R11068). Catalysed by bacilysin biosynthesis transaminase BacF: SB24_11255.
6) L-Dihydroanticapsin => L-Anticapsin. L-Dihydroanticapsin + NAD+ <=> L-Anticapsin + NADH + H+ (R10917, EC 1.1.1.385). Catalysed by dihydroanticapsin dehydrogenase: SB24_11240.
7) L-Anticapsin => Bacilysin. L-Anticapsin + L-Alanine + ATP <=> Bacilysin + Orthophosphate + ADP (R11064, EC 6.3.2.49). Catalysed by L-alanine-L-anticapsin ligase: SB24_11245.

Modules complete in this genome:
* Bacilysin biosynthesis, prephenate => bacilysin (M00787)
